Path2Models BMID000000140349: Butanoate metabolism
Organism: Neisseria meningitidis (strain alpha14)
10 reactions and 16 genes.
The model assigns no subsystems; reactions are grouped by the KEGG pathway of their KEGG reaction, so a group may be only a fragment of its pathway. Arrows are two-way because the pipeline did not curate directions.

reaction | equation | compartment | EC | gene rule | PMID
Succinate-semialdehyde:NAD+ oxidoreductase | 2 H(+) + NADH(2-) + succinate(2-) <-> 4-oxobutanoate + H2O + NAD(+) | intracellular | 1.2.1.16, 1.2.1.24 | NMO_1316 | -
(R,R)-Butane-2,3-diol:NAD+ oxidoreductase | H(+) + NADH(2-) + (R)-acetoin <-> (R,R)-butane-2,3-diol + NAD(+) | intracellular | 1.1.1.4 | NMO_0489 | -
(R)-Acetoin:NAD+ oxidoreductase | H(+) + NADH(2-) + butane-2,3-dione <-> (R)-acetoin + NAD(+) | intracellular | 1.1.1.303, 1.1.1.4, 1.1.1.5 | NMO_0489 | -
Succinate-semialdehyde:NADP+ oxidoreductase | 2 H(+) + succinate(2-) + NADPH <-> 4-oxobutanoate + H2O + NADP(+) | intracellular | 1.2.1.16, 1.2.1.79 | NMO_1316 or MetaCyc_GJMX_1303_MONOMER | -
R03545 | H(+) + butanal + NADPH <-> butan-1-ol + NADP(+) | intracellular | 1.1.1.- | - | -
butanal:NADP+ oxidoreductase (CoA-acylating) | H(+) + butanoyl-CoA + NADPH <-> butanal + CoA + NADP(+) | intracellular | 1.2.1.10, 1.2.1.57 | - | -
Succinate:ubiquinone oxidoreductase | succinate(2-) + Ubiquinone <-> Ubiquinol + fumarate(2-) | intracellular | 1.3.5.1 | NMO_0845 or NMO_0846 or NMO_0847 or NMO_0848 | -
pyruvate:pyruvate acetaldehydetransferase (decarboxylating) | H(+) + 2 pyruvate <-> CO(2) + 2-acetyllactate | intracellular | 2.2.1.6, 4.1.3.18 | NMO_1387 or NMO_1388 or MetaCyc_GJMX_1375_MONOMER or MetaCyc_GJMX_1376_MONOMER | -
pyruvate:ferredoxin 2-oxidoreductase (CoA-acetylating) | H(+) + CO(2) + reduced ferredoxin + acetyl-CoA(4-) <-> CoA + oxidized ferredoxin + pyruvate | intracellular | 1.2.7.-, 1.2.7.1 | NMO_0844 or NMO_0853 or NMO_1179 or NMO_1180 or NMO_1181 | -
Acetyl-CoA:formate C-acetyltransferase | CoA + pyruvate <-> acetyl-CoA(4-) + formate | intracellular | 1.97.1.4, 2.3.1.54 | NMO_0844 or NMO_0853 or NMO_1179 or NMO_1180 or NMO_1181 | -